One subsystem of reduced_model_S1 (LewisLabUCSD/iCHO3K), a genome-scale metabolic model of an organism or community that the file does not name: 20 reactions and 28 genes.

- atp c10h12n5o13p3 + l-fucose => H+ + adp c10h12n5o10p2 + l-fucose 1-phosphate in the cytosol. Fucokinase (EC 2.7.1.52), encoded by Fcsk.
- H+ + gtp c10h12n5o14p3 + l-fucose 1-phosphate <=> diphosphate + gdp-l-fucose in the cytosol. fucose-1-phosphate guanylyltransferase (EC 2.7.7.30), encoded by Fpgt.
- atp c10h12n5o13p3 + d-mannose => H+ + adp c10h12n5o10p2 + d-mannose 6-phosphate in the cytosol. hexokinase (D-mannose:ATP) (EC 2.7.1.1, 2.7.1.7), encoded by Gck or Hk1 or Hk2 or Hk3 or Hkdc1.
- d-mannose 6-phosphate <=> d-fructose 6-phosphate in the cytosol. mannose-6-phosphate isomerase (EC 5.3.1.8), encoded by Mpi.
- Uridine 5'-triphosphate + d-fructose 6-phosphate => H+ + d-fructose 1,6-bisphosphate + udp c9h11n2o12p2 in the cytosol. phosphofructokinase (UTP-dependent), encoded by Pfkp or Pfkl or Pfkm or (Pfkp and Pfkl) or (Pfkp and Pfkm) or (Pfkm and Pfkl).
- atp c10h12n5o13p3 + d-fructose 6-phosphate => H+ + adp c10h12n5o10p2 + d fructose 2 6 bisphosphate c6h10o12p2 in the cytosol. 6-phosphofructo-2-kinase (EC 2.7.1.105), encoded by Pfkfb1 or Pfkfb3 or Pfkfb4 or Pfkfb2.
- h2o + d fructose 2 6 bisphosphate c6h10o12p2 => phosphate + d-fructose 6-phosphate in the cytosol. Fructose-2,6-bisphosphate 2-phosphatase (EC 3.1.3.46), encoded by Pfkfb1 or Pfkfb3 or Pfkfb4 or Pfkfb2 or Tigar.
- d-mannose 1-phosphate <=> d-mannose 6-phosphate in the cytosol. phosphomannomutase (EC 5.4.2.8), encoded by Pmm2 or Pmm1.
- H+ + gdp c10h12n5o11p2 + d-mannose 1-phosphate => phosphate + gdp-d-mannose in the cytosol. mannose-1-phosphate guanylyltransferase (GDP) (EC 2.7.7.22), encoded by Gmppa or Gmppb.
- gdp-d-mannose => h2o + gdp-4-dehydro-6-deoxy-d-mannose in the cytosol. GDP-D-mannose dehydratase (EC 4.2.1.47), encoded by Gmds.
- H+ + gtp c10h12n5o14p3 + d-mannose 1-phosphate => diphosphate + gdp-d-mannose in the cytosol. GTP:alpha-D-mannose-1-phosphate guanylyltransferase Fructose and mannose metabolism EC:2.7.7.13, encoded by Gmppa or Gmppb.
- itp c10h11n4o14p3 + d-mannose => H+ + idp c10h11n4o11p2 + d-mannose 6-phosphate in the cytosol. Glycolysis / Glyconeogenesis EC:2.7.1.1, encoded by Hk1 or Hk2 or Hk3.
- datp c10h12n5o12p3 + d-mannose => H+ + dadp c10h12n5o9p2 + d-mannose 6-phosphate in the cytosol. Glycolysis / Glyconeogenesis EC:2.7.1.1, encoded by Hk1 or Hk2 or Hk3.
- H+ + NADPH + d-glucose => NADP+ + Sorbitol in the cytosol. D-sorbitol reductase (EC 1.1.1.19, 1.1.1.2, 1.1.1.21), encoded by Akr1a1 or Akr1b1.
- NAD+ + Sorbitol => H+ + NADH + d-fructose in the cytosol. D-sorbitol dehydrogenase (D-fructose producing) (EC 1.1.1.14, 1.1.1.15), encoded by Sord.
- atp c10h12n5o13p3 + d-fructose => H+ + adp c10h12n5o10p2 + d-fructose 6-phosphate in the cytosol. hexokinase (D-fructose:ATP) (EC 2.7.1.1, 2.7.1.4), encoded by Gck or Hk1 or Hk2 or Hk3 or Hkdc1.
- atp c10h12n5o13p3 + d-fructose => H+ + adp c10h12n5o10p2 + d-fructose 1-phosphate in the cytosol. ketohexokinase (EC 2.7.1.3), encoded by Khk.
- d-fructose 1-phosphate <=> dihydroxyacetone phosphate + d-glyceraldehyde in the cytosol. D-Fructose 1-phosphate D-glyceraldehyde-3-phosphate-lyase (EC 4.1.2.13), encoded by Aldoa or Aldob or Aldoc.
- itp c10h11n4o14p3 + d-fructose => H+ + d-fructose 6-phosphate + idp c10h11n4o11p2 in the cytosol. Glycolysis / Glyconeogenesis EC:2.7.1.1, encoded by Hk1 or Hk2 or Hk3.
- datp c10h12n5o12p3 + d-fructose => H+ + d-fructose 6-phosphate + dadp c10h12n5o9p2 in the cytosol. Glycolysis / Glyconeogenesis EC:2.7.1.1, encoded by Hk1 or Hk2 or Hk3.

Genes: Pfkp, Pfkl, Pfkm, Fpgt, Aldoa, Aldob, Aldoc, Pfkfb1, Pfkfb3, Pfkfb4, Pfkfb2, Tigar, Fcsk, Gmds, Gck, Hk1, Hk2, Hk3, Hkdc1, Khk, Gmppa, Gmppb, Mpi, Pmm2, Pmm1, Sord, Akr1a1, Akr1b1

Subsystem: FRUCTOSE AND MANNOSE METABOLISM